One subsystem of SRR9275330.asm1 (Gibbons-Lab/2021_microbiome_course_data), a genome-scale metabolic model of an organism or community that the file does not name: 5 reactions and 4 genes.
The model file names no subsystems; reactions are grouped by the subsystem or pathway that their identifiers have in BiGG, VMH, KEGG or MetaCyc, so a group may be only a fragment of its pathway.

1. Beta-ureidopropionase, EC 3.5.1.6
   N-Carbamoyl-beta-alanine + H2O + 2 H+ -> Beta-Alanine + CO2 + Ammonium  (cytosol)
   Genes: k141_58_148

2. DCTP deaminase, EC 3.5.4.13
   CTP + H2O + H+ -> Ammonium + UTP  (cytosol)
   Genes: k141_33_14

3. RNTR4_2
   Reduced FMN + UTP -> DUTP + FMN C17H19N4O9P + H2O  (cytosol)
   Genes: k141_31_52

4. Pyruvate kinase(5), EC 2.7.1.40
   H+ + IDP + Phosphoenolpyruvate -> ITP + Pyruvate  (cytosol)
   Genes: k141_62_157

5. RNTR3_2
   CTP + Reduced FMN -> DCTP + FMN C17H19N4O9P + H2O  (cytosol)
   Genes: k141_31_52

Genes: k141_58_148, k141_33_14, k141_62_157, k141_31_52

Subsystem: Pyrimidine metabolism